BC03_26 (blhansen/GEM_method_review): Squalene and cholesterol synthesis
Organism: an organism or community that the file does not name
3 reactions and 3 genes.
The model file names no subsystems; reactions are grouped by the subsystem or pathway that their identifiers have in BiGG, VMH, KEGG or MetaCyc, so a group may be only a fragment of its pathway.

- ATP(4-) + (R)-mevalonate -> (R)-5-phosphonatomevalonate(3-) + ADP(3-) + proton in the cytoplasm. mevalonate kinase (atp) cytosol, encoded by HGNC:7530.
- (R)-5-phosphonatomevalonate(3-) + ATP(4-) -> (R)-5-diphosphomevalonic acid + ADP(3-) in the cytoplasm. phosphomevalonate kinase, cytosol, encoded by HGNC:9141.
- (R)-5-diphosphomevalonic acid + ATP(4-) -> ADP(3-) + carbon dioxide + isopentenyl diphosphate(3-) + hydrogenphosphate in the cytoplasm. diphosphomevalonate decarboxylase, cytosol, encoded by HGNC:7529.